Recon2.2_FBC_trimmed_final (PhysiCelldFBA/dfba_sbml_models): Cysteine Metabolism
Organism: an organism or community that the file does not name
16 reactions and 13 genes.
The model file names no subsystems; reactions are grouped by the subsystem or pathway that their identifiers have in BiGG, VMH, KEGG or MetaCyc, so a group may be only a fragment of its pathway.

1. 3-sulfino-alanine transaminase (irreversible) (3SALATAi), EC 2.6.1.1
   3-sulfino-L-alanine(1-) + 2-oxoglutarate(2-) + H+ → 3-sulfinylpyruvic acid + L-glutamate(1-)  (cytoplasm)
   Genes: HGNC_4432

2. 3-sulfinopyruvate hydrolase (spotaneous reaction) (3SPYRSP), EC 3.13.1
   3-sulfinylpyruvic acid + H2O → H+ + pyruvate + hydrogensulfite  (cytoplasm)

3. L-Cysteine L-homocysteine-lyase (deaminating) Cysteine metabolism EC:4.4.1.1 (r0193)
   L-cysteine + H2O ⇌ hydrosulfide + H+ + ammonium + pyruvate  (cytoplasm)
   Genes: HGNC_2501

4. 3-Mercaptopyruvate:cyanide sulfurtransferase Cysteine metabolism EC:2.8.1.2 (r0595)
   H+ + 3-mercaptopyruvate + hydrogensulfite → hydroxidodioxidosulfidosulfate(1-) + pyruvate  (cytoplasm)
   Genes: HGNC_12388 or HGNC_7223

5. sulfite oxidase (SULFOX), EC 1.8.2.1
   2 ferricytochrome c [mitochondrion] + H2O [cytoplasm] + hydrogensulfite [cytoplasm] → 2 ferrocytochrome c [mitochondrion] + 2 H+ [cytoplasm] + sulfate [cytoplasm]
   Genes: HGNC_11460

6. cysteine transaminase (CYSTA), EC 2.6.1.1, 2.6.1.3
   2-oxoglutarate(2-) + L-cysteine ⇌ L-glutamate(1-) + 3-mercaptopyruvate  (cytoplasm)
   Genes: HGNC_4432

7. L-Cysteate:2-oxoglutarate aminotransferase (LCYSTAT), EC 2.6.1.1
   L-cysteate(1-) + 2-oxoglutarate(2-) ⇌ 3-sulfonatopyruvate(2-) + L-glutamate(1-)  (cytoplasm)
   Genes: HGNC_4432

8. L-sulfolactate dehydrogenase (NAD+) (SLDx), EC 1.1.1.310
   NAD(1-) + (S)-3-sulfonatolactate(2-) ⇌ 3-sulfonatopyruvate(2-) + H+ + NADH(2-)  (cytoplasm)
   Genes: HGNC_17836 or HGNC_6970

9. 3-sulfino-alanine transaminase (irreversible), mitochondrial (3SALATAim), EC 2.6.1.1
   3-sulfino-L-alanine(1-) + 2-oxoglutarate(2-) + H+ → 3-sulfinylpyruvic acid + L-glutamate(1-)  (mitochondrion)
   Genes: HGNC_4433

10. 3-sulfinopyruvate hydrolase (spotaneous reaction), mitochondrial (3SPYRSPm), EC 3.13.1
   3-sulfinylpyruvic acid + H2O → H+ + pyruvate + hydrogensulfite  (mitochondrion)

11. adenylyl-sulfate kinase (ADSK), EC 2.7.1.25
   5'-adenylyl sulfate(2-) + ATP(4-) → ADP(3-) + H+ + 3'-phosphonato-5'-adenylyl sulfate(4-)  (cytoplasm)
   Genes: HGNC_8603 or HGNC_8604

12. 2-Aminoacrylate sulfotransferase (2AMACSULT)
   2-aminoacrylic acid + NADPH(4-) + 3'-phosphonato-5'-adenylyl sulfate(4-) → L-cysteate(1-) + NADP(3-) + adenosine 3',5'-bismonophosphate(4-)  (cytoplasm)
   Genes: HGNC_11455

13. 3,5-bisphosphate nucleotidase (BPNT), EC 3.1.3.7, 3.1.3.97
   H2O + adenosine 3',5'-bismonophosphate(4-) → AMP(2-) + phosphate  (cytoplasm)
   Genes: HGNC_1096

14. alanyl aminopeptidase (cys-gly) (AMPTASECG), EC 3.4.11.1, 3.4.11.2, 3.4.11.23
   L-cysteinylglycine + H2O → L-cysteine + glycine  (cytoplasm)
   Genes: HGNC_500

15. Glutathione:cystine oxidoreductase (CYSGLTH), EC 1.8.4.4
   L-cystine + 2 glutathionate(1-) ⇌ 2 L-cysteine + glutathione disulfide(2-)  (cytoplasm)

16. L-sulfolactate transport (cytosol to extracellular) (SLDt)
   (S)-3-sulfonatolactate(2-) [cytoplasm] → (S)-3-sulfonatolactate(2-) [extracellular space]

Genes: HGNC_11455, HGNC_4432, HGNC_4433, HGNC_8603, HGNC_8604, HGNC_500, HGNC_1096, HGNC_17836, HGNC_6970, HGNC_2501, HGNC_12388, HGNC_7223, HGNC_11460